AGORA2 Escherichia coli MP021017 11: genome-scale metabolic model of Escherichia coli MP021017 11 (version 2.01)
AGORA2 reconstructs the metabolism of human-associated microbes: drafts from KBase/ModelSEED refined with the DEMETER pipeline (Heinken et al. 2023, PMID 36658342).

The model has 3612 reactions, 3132 metabolites and 1400 genes. Metabolites by compartment: cytosol 2010, extracellular space 561, periplasm 561.

Subsystems (reactions, genes):
- Transport, periplasmatic: 1152, 0
- Exchange/demand reaction: 581, 113
- Glycerophospholipid metabolism: 208, 66
- Drug metabolism: 185, 4
- Fatty acid synthesis: 133, 15
- Nucleotide interconversion: 86, 74
- Arginine and proline metabolism: 44, 67
- Cell wall biosynthesis: 39, 38
- Reactions with no subsystem: 39, 18
- Glycolysis/gluconeogenesis: 38, 65
- Xenobiotics metabolism: 35, 39
- Valine, leucine, and isoleucine metabolism: 34, 38
- Phenylalanine metabolism: 34, 41
- Pyruvate metabolism: 33, 64
- Pentose and glucuronate interconversions: 30, 53
- Pentose phosphate pathway: 30, 44
- Lipopolysaccharide biosynthesis: 30, 29
- Methionine and cysteine metabolism: 29, 38
- Folate metabolism: 29, 32
- Fructose and mannose metabolism: 29, 59
- Ubiquinone and other terpenoid-quinone biosynthesis: 28, 17
- Starch and sucrose metabolism: 27, 31
- Citric acid cycle: 26, 42
- Flavonoid, isoflavonoid, and polyphenol metabolism: 25, 23
- Pyrimidine synthesis: 23, 21
- Glycine, serine, alanine, and threonine metabolism: 22, 39
- NAD metabolism: 22, 28
- Fatty acid oxidation: 21, 21
- Vitamin B12 metabolism: 21, 14
- Lysine metabolism: 20, 24
- Terpenoid backbone biosynthesis: 20, 17
- Glyoxylate and dicarboxylate metabolism: 19, 39
- Biotin metabolism: 19, 12
- Propanoate metabolism: 18, 35
- Tyrosine metabolism: 18, 31
- Tryptophan metabolism: 18, 28
- Peptide metabolism: 18, 9
- Purine catabolism: 17, 23
- Aminosugar metabolism: 17, 31
- Pyrimidine catabolism: 16, 18
- Vitamin B2 metabolism: 16, 19
- Histidine metabolism: 16, 18
- Vitamin B6 metabolism: 15, 19
- Miscellaneous: 15, 29
- Thiamine metabolism: 15, 22
- CoA synthesis: 13, 11
- Glutamate metabolism: 13, 24
- Sulfur metabolism: 13, 20
- Purine synthesis: 13, 14
- Sphingolipid metabolism: 13, 8
- Butanoate metabolism: 12, 12
- Alanine and aspartate metabolism: 12, 19
- Glutathione metabolism: 11, 23
- Galactose metabolism: 11, 18
- Heme synthesis: 9, 10
- Inositol phosphate metabolism: 9, 8
- Plant polysaccharide degradation: 8, 9
- Beta-alanine metabolism: 8, 18
- Urea cycle: 8, 21
- N-glycan degradation: 8, 7
- Ascorbate and aldarate metabolism: 7, 14
- Nitrogen metabolism: 7, 7
- Aminobenzoate degradation: 6, 7
- Bile acid metabolism: 6, 2
- Nucleotide sugar metabolism: 6, 16
- Others: 6, 9
- Vitamin A metabolism: 6, 11
- Methane metabolism: 5, 9
- Cholesterol metabolism: 5, 5
- O-glycan degradation: 5, 2
- Unassigned: 5, 8
- Nucleotide salvage pathway: 4, 6
- Phenylpropanoid biosynthesis: 4, 2
- Squalene and cholesterol synthesis: 4, 8
- Geraniol degradation: 4, 9
- Fluorobenzoate degradation: 3, 1
- Benzoate degradation: 3, 2
- Tetrahydrobiopterin metabolism: 3, 2
- Primary amine metabolism: 3, 4
- Fatty acid biosynthesis: 3, 2
- ROS detoxification: 3, 7
- Zeatin biosynthesis: 2, 2
- Toluene degradation: 2, 3
- Atrazine degradation: 2, 2
- Steroid metabolism: 2, 4
- Biosynthesis of siderophore group nonribosomal peptides: 2, 3
- Diterpenoid biosynthesis: 2, 1
- tRNA Charging: 2, 3
- Bile acid synthesis: 2, 9
- Taurine and hypotaurine metabolism: 2, 8
- Histone phosphorylation: 2, 5
- Limonene and pinene degradation: 2, 3
- Naphthalene degradation: 2, 4
- CoA catabolism: 2, 3
- Selenoamino acid metabolism: 2, 4
- Carbon fixation pathways in prokaryotes: 1, 4
- Glycine, serine and threonine metabolism: 1, 1
- Ether lipid metabolism: 1, 1
- Transport, extracellular: 1, 0
- C5-branched dibasic acid metabolism: 1, 2
- Nicotine degradation: 1, 1
- Heparan sulfate degradation: 1, 1
- Glycosphingolipid metabolism: 1, 1
- Arachidonic acid metabolism: 1, 2
- D-Arginine and D-ornithine metabolism: 1, 2
- Cyanoamino acid metabolism: 1, 5
- Oxidative phosphorylation: 1, 3
- Lipoate metabolism: 1, 2
- Carbon fixation in photosynthetic organisms: 1, 1
- Isoquinoline alkaloid biosynthesis: 1, 1